# Cardiolipin Biosynthesis CL(8:0/10:0/13:0/i-19:0) (SMP0304239)

Organism: Mus musculus
Category: Metabolite Pathway / Metabolic

## Summary
Cardiolipin (CL) is an important component of the inner mitochondrial membrane where it constitutes about 20% of the total lipid composition. It is essential for the optimal function of numerous enzymes that are involved in mitochondrial energy metabolism (Wikipedia). Cardiolipin biosynthesis occurs mainly in the mitochondria, but there also exists an alternative synthesis route for CDP-diacylglycerol that takes place in the endoplasmic reticulum. This second route may supplement this pathway. All membrane-localized enzymes are coloured dark green in the image. First, dihydroxyacetone phosphate (or glycerone phosphate) from glycolysis is used by the cytosolic enzyme glycerol-3-phosphate dehydrogenase [NAD(+)] to synthesize sn-glycerol 3-phosphate. Second, the mitochondrial outer membrane enzyme glycerol-3-phosphate acyltransferase esterifies an acyl-group to the sn-1 position of sn-glycerol 3-phosphate to form 1-acyl-sn-glycerol 3-phosphate (lysophosphatidic acid or LPA). Third, the enzyme 1-acyl-sn-glycerol-3-phosphate acyltransferase converts LPA into phosphatidic acid (PA or 1,2-diacyl-sn-glycerol 3-phosphate) by esterifying an acyl-group to the sn-2 position of the glycerol backbone. PA is then transferred to the inner mitochondrial membrane to continue cardiolipin synthesis. Fourth, magnesium-dependent phosphatidate cytidylyltransferase catalyzes the conversion of PA into CDP-diacylglycerol. Fifth, CDP-diacylglycerol--glycerol-3-phosphate 3-phosphatidyltransferase synthesizes phosphatidylglycerophosphate (PGP). Sixth, phosphatidylglycerophosphatase and protein-tyrosine phosphatase dephosphorylates PGP to form phosphatidylglycerol (PG). Last, cardiolipin synthase catalyzes the synthesis of cardiolipin by transferring a phosphatidyl group from a second CDP-diacylglycerol to PG. It requires a divalent metal cation cofactor.

## References
PMID 3027100, PMID 3755721, PMID 3015943, PMID 1721057, PMID 16682971, PMID 16141072